Path2Models BMID000000142749: Arginine and proline metabolism
Organism: Aciduliprofundum sp. (strain MAR08-339)
19 reactions and 15 genes.
The model assigns no subsystems; reactions are grouped by the KEGG pathway of their KEGG reaction, so a group may be only a fragment of its pathway. Arrows are two-way because the pipeline did not curate directions.

reaction | equation | compartment | EC | gene rule | PMID
MNXR32767_i: L-Glutamate:ammonia ligase (ADP-forming) | H(+) + L-glutamine zwitterion + ADP + phosphate <=> NH4(+) + ATP + L-glutamate | intracellular | 6.3.1.2 | glnA [AciM339_1071] or ACIM339_RS07475 [AciM339_1533] | -
MNXR33333_i: L-Glutamate:NADP+ oxidoreductase (deaminating) | H2O + NADP(+) + L-glutamate <=> H(+) + NH4(+) + 2-oxoglutarate + NADPH | intracellular | 1.4.1.13, 1.4.1.2, 1.4.1.3, 1.4.1.4 | gdhA [AciM339_1347] or ACIM339_RS02220 [AciM339_0461] or ACIM339_RS03005 [AciM339_0622] or gltA [AciM339_0967] | -
MNXR59766_i: L-erythro-4-hydroxyglutamate:2-oxoglutarate aminotransferase | 2-oxoglutarate + 4-hydroxy-L-glutamate(1-) <=> L-glutamate + D-4-hydroxy-2-oxoglutarate | intracellular | 2.6.1.1, 2.6.1.23 | ACIM339_RS02220 [AciM339_0461] or ACIM339_RS03005 [AciM339_0622] | -
MNXR56317_i: D-4-Hydroxy-2-oxoglutarate glyoxylate-lyase | pyruvate + glyoxylate <=> D-4-hydroxy-2-oxoglutarate | intracellular | 4.1.1.3, 4.1.2.14, 4.1.3.16 | ACIM339_RS05760 [AciM339_1184] | -
MNXR59767_i: D-Aspartate:2-oxoglutarate aminotransferase | 4-hydroxy-L-glutamate(1-) + oxaloacetate <=> D-4-hydroxy-2-oxoglutarate + D-aspartate(1-) | intracellular | 2.6.1.21 | ACIM339_RS02220 [AciM339_0461] or ACIM339_RS03005 [AciM339_0622] | -
MNXR32818_i: L-glutamate:NAD+ oxidoreductase (deaminating) | H2O + NAD(+) + L-glutamate <=> H(+) + NADH(2-) + NH4(+) + 2-oxoglutarate | intracellular | 1.4.1.2, 1.4.1.3, 1.4.1.4 | gdhA [AciM339_1347] or ACIM339_RS02220 [AciM339_0461] or ACIM339_RS03005 [AciM339_0622] or gltA [AciM339_0967] | -
MNXR1064_i: ATP:carbamate phosphotransferase | 2 H(+) + carbamoyl phosphate(2-) + ADP <=> CO(2) + NH4(+) + ATP | intracellular | 2.7.2.2 | arcC [AciM339_0042] | -
MNXR484_i: S-adenosyl-L-methionine carboxy-lyase [(5-deoxy-5-adenosyl)(3-aminopropyl)methylsulfonium-forming] | H(+) + S-adenosyl-L-methionine <=> CO(2) + S-adenosylmethioninaminium | intracellular | 4.1.1.50 | speD [AciM339_0546] | -
MNXR4892_i: S-adenosylmethioninamine:putrescine 3-aminopropyltransferase | H(+) + spermidine(3+) + 5'-S-methyl-5'-thioadenosine <=> putrescine + S-adenosylmethioninaminium | intracellular | 2.5.1.16 | speE [AciM339_0755] | -
MNXR4895_i: S-adenosylmethioninamine:spermidine 3-aminopropyltransferase | H(+) + 5'-S-methyl-5'-thioadenosine + spermine(4+) <=> spermidine(3+) + S-adenosylmethioninaminium | intracellular | 2.5.1.16, 2.5.1.22 | speE [AciM339_0755] | -
MNXR558_i: Agmatine amidinohydrolase | H2O + agmatinium(2+) <=> urea + putrescine | intracellular | 3.5.3.11 | speB [AciM339_0004] | -
MNXR778_i: L-arginine carboxy-lyase (agmatine-forming) | H(+) + L-argininium(1+) <=> CO(2) + agmatinium(2+) | intracellular | 4.1.1.19 | ACIM339_RS02620 [AciM339_0544] | -
MNXR6370_i: Carbon-dioxide:ammonia ligase (ADP-forming,carbamate-phosphorylating) | 3 H(+) + carbamoyl phosphate(2-) + 2 ADP + phosphate <=> CO(2) + NH4(+) + H2O + 2 ATP | intracellular | 6.3.4.16 | arcC [AciM339_0042] | -
MNXR32746_i: L-Glutamine amidohydrolase | H2O + L-glutamine zwitterion <=> NH4(+) + L-glutamate | intracellular | 1.4.1.13, 1.4.7.1, 3.5.1.2, 3.5.1.38, 4.3.3.6, 6.3.5.4, 6.3.5.5 | glnA [AciM339_1071] or ACIM339_RS07475 [AciM339_1533] | -
MNXR33559_i: N2-Acetyl-L-ornithine:L-glutamate N-acetyltransferase | L-ornithinium(1+) + N-acetyl-L-glutamate(2-) <=> N(2)-acetyl-L-ornithine zwitterion + L-glutamate | intracellular | 2.3.1.35 | ACIM339_RS04245 [AciM339_0876] | -
MNXR437_i: N2-Acetyl-L-ornithine amidohydrolase | H2O + N(2)-acetyl-L-ornithine zwitterion <=> L-ornithinium(1+) + acetate | intracellular | 3.5.1.14, 3.5.1.16 | ACIM339_RS04245 [AciM339_0876] | -
MNXR3940_i: Carbamoyl-phosphate:L-ornithine carbamoyltransferase | H(+) + L-citrulline zwitterion + phosphate <=> L-ornithinium(1+) + carbamoyl phosphate(2-) | intracellular | 2.1.3.3 | argF [AciM339_0890] | -
MNXR8886_i: N-acetyl-L-citrulline amidohydrolase | H2O + N-acetyl-L-citrullinate <=> L-citrulline zwitterion + acetate | intracellular | 3.5.1.16, 3.5.1.- | ACIM339_RS04245 [AciM339_0876] | -
MNXR6028_i: Creatinine amidohydrolase | creatinine + H2O <=> creatine zwitterion | intracellular | 3.5.2.10 | ACIM339_RS04290 [AciM339_0885] | -

Genes: arcC, gdhA, ACIM339_RS02220, ACIM339_RS03005, gltA, glnA, ACIM339_RS07475, speE, speD, argF, ACIM339_RS04245, ACIM339_RS05760, ACIM339_RS02620, speB, ACIM339_RS04290